fatty acid beta-oxidation II (peroxisome) in an organism or community that the file does not name
Subsystem of filtered-Reactions.tbl (DriesClose/Validation-PaRMMoSaHN), a genome-scale metabolic model of an organism or community that the file does not name. It holds 19 reactions and 2 genes.

reaction | equation | compartment | EC | gene rule | PMID
Succinyl-CoA:acetyl-CoA C-acyltransferase | CoA + 3-Oxoadipyl-CoA → Acetyl-CoA + Succinyl-CoA | cytosol | 2.3.1.9, 2.3.1.16 | MAHDIM_08525 or MAHDIM_10125 | -
acetyl-CoA:propanoyl-CoA 2-C-acetyltransferase | Acetyl-CoA + Propionyl-CoA ⇌ CoA + 2-Methylacetoacetyl-CoA | cytosol | 2.3.1.9, 2.3.1.16 | MAHDIM_08525 or MAHDIM_10125 | -
butanoyl-CoA:acetyl-CoA C-butanoyltransferase | Acetyl-CoA + Butyryl-CoA ⇌ CoA + 3-Oxohexanoyl-CoA | cytosol | 2.3.1.9, 2.3.1.16 | MAHDIM_08525 or MAHDIM_10125 | -
Octanoyl-CoA:acetyl-CoA C-acyltransferase | Acetyl-CoA + Octanoyl-CoA ⇌ CoA + 3-Oxodecanoyl-CoA | cytosol | 2.3.1.9, 2.3.1.16 | MAHDIM_08525 or MAHDIM_10125 | -
myristoyl-CoA:acetylCoA C-myristoyltransferase | Acetyl-CoA + Myristoyl-CoA ⇌ CoA + 3-Oxopalmitoyl-CoA | cytosol | 2.3.1.9, 2.3.1.16 | MAHDIM_08525 or MAHDIM_10125 | -
Decanoyl-CoA:acetyl-CoA C-acyltransferase | Acetyl-CoA + Decanoyl-CoA ⇌ CoA + 3-Oxododecanoyl-CoA | cytosol | 2.3.1.9, 2.3.1.16 | MAHDIM_08525 or MAHDIM_10125 | -
Hexanoyl-CoA:acetyl-CoA C-acyltransferase | Acetyl-CoA + Hexanoyl-CoA ⇌ CoA + 3-Oxooctanoyl-CoA | cytosol | 2.3.1.9, 2.3.1.16 | MAHDIM_08525 or MAHDIM_10125 | -
rxn03796 | CoA + Benzoyl acetyl-CoA ⇌ H+ + Acetyl-CoA + Benzoyl-CoA | cytosol | 2.3.1.9, 2.3.1.16 | MAHDIM_08525 or MAHDIM_10125 | -
Acyl-CoA:acetyl-CoA C-acyltransferase | Acetyl-CoA + Acyl-CoA ⇌ CoA + 3-Oxoacyl-CoA | cytosol | 2.3.1.9, 2.3.1.16 | MAHDIM_08525 or MAHDIM_10125 | -
Lauroyl-CoA:acetyl-CoA C-acyltransferase | Acetyl-CoA + Lauroyl-CoA ⇌ CoA + 3-Oxotetradecanoyl-CoA | cytosol | 2.3.1.9, 2.3.1.16 | MAHDIM_08525 or MAHDIM_10125 | -
rxn07681 | Acetyl-CoA + OPC6-CoA ⇌ CoA + 3-Oxo-OPC8-CoA | cytosol | 2.3.1.9, 2.3.1.16 | MAHDIM_08525 or MAHDIM_10125 | -
rxn07685 | Acetyl-CoA + OPC4-CoA ⇌ CoA + 3-Oxo-OPC6-CoA | cytosol | 2.3.1.9, 2.3.1.16 | MAHDIM_08525 or MAHDIM_10125 | -
rxn07689 | Acetyl-CoA + (+)-7-Isojasmonic acid CoA ⇌ CoA + 3-Oxo-OPC4-CoA | cytosol | 2.3.1.9, 2.3.1.16 | MAHDIM_08525 or MAHDIM_10125 | -
rxn07727 | Acetyl-CoA + (4Z,7Z,10Z,13Z,16Z,19Z)-Docosahexaenoyl-CoA ⇌ CoA + (6Z,9Z,12Z,15Z,18Z,21Z)-3-Oxotetracosahexa-6,9,12,15,18,21-enoyl-CoA | cytosol | 2.3.1.9, 2.3.1.16 | MAHDIM_08525 or MAHDIM_10125 | -
rxn07743 | Acetyl-CoA + (4Z,7Z,10Z,13Z,16Z)-Docosapentaenoyl-CoA ⇌ CoA + (6Z,9Z,12Z,15Z,18Z)-3-Oxotetracosapenta-6,9,12,15,18-enoyl-CoA | cytosol | 2.3.1.9, 2.3.1.16 | MAHDIM_08525 or MAHDIM_10125 | -
7-methyl-3-oxo-6-octenoyl-CoA:acetyl-CoA C-acyltransferase | CoA + 7-Methyl-3-oxo-6-octenoyl-CoA ⇌ Acetyl-CoA + 5-Methylhex-4-enoyl-CoA | cytosol | 2.3.1.9, 2.3.1.16 | MAHDIM_08525 or MAHDIM_10125 | -
3-methylcrotonyl-CoA:acetyl-CoA C-acyltransferase | CoA + 5-Methyl-3-oxo-4-hexenoyl-CoA ⇌ H+ + Acetyl-CoA + Dimethylacryloyl-CoA | cytosol | 2.3.1.9, 2.3.1.16 | MAHDIM_08525 or MAHDIM_10125 | -
acetyl-CoA C-acyltransferase, putative / 3-ketoacyl-CoA thiolase, putative | CoA + 3alpha,7alpha-Dihydroxy-5beta-24-oxocholestanoyl-CoA → Propionyl-CoA + Chenodeoxyglycocholoyl-CoA | cytosol | 2.3.1.9, 2.3.1.16 | MAHDIM_08525 or MAHDIM_10125 | -
3-ketoacyl-CoA thiolase | CoA + 3-Oxostearoyl-CoA → H+ + Acetyl-CoA + Palmitoyl-CoA | cytosol | 2.3.1.9, 2.3.1.16 | MAHDIM_08525 or MAHDIM_10125 | -